transport,MetaCyc:serotonin and melatonin biosynthesis II in Arabidopsis thaliana
Subsystem of ArabidopsisCoreModel (emilpaulitz/PCM), a genome-scale metabolic model of Arabidopsis thaliana. It holds 5 reactions.

reaction | equation | compartment | EC | gene rule | PMID
Tr_serotonin: transport of serotonin | Serotonin [cytosol] -> Serotonin [chloroplast] | several | - | - | -
Tr_5MT: transport of 5-methoxytryptamine | 5-Methoxytryptamine [cytosol] -> 5-Methoxytryptamine [chloroplast] | several | - | - | -
Tr_Trp: transport of tryptophan | L-Tryptophan [chloroplast] -> L-Tryptophan [cytosol] | several | - | - | -
Tr_NAS: transport of N-Acetylserotonin | N-Acetylserotonin [chloroplast] -> N-Acetylserotonin [cytosol] | several | - | - | -
Tr_melatonin: transport of melatonin | Melatonin [chloroplast] -> Melatonin [cytosol] | several | - | - | -